One subsystem of Path2Models BMID000000141226, a genome-scale metabolic model of Desulfovibrio aespoeensis (strain ATCC 700646 / DSM 10631 / Aspo-2): 4 reactions and 10 genes.
The model assigns no subsystems; reactions are grouped by the KEGG pathway of their KEGG reaction, so a group may be only a fragment of its pathway. Arrows are two-way because the pipeline did not curate directions.

1. L-Alanine:NAD+ oxidoreductase (deaminating), EC 1.4.1.1
   H2O + L-alanine zwitterion + NAD(+) <-> H(+) + NADH(2-) + NH4(+) + pyruvate  (intracellular)
   Genes: Daes_2903 or MetaCyc_GH9Z_2959_MONOMER

2. L-glutamate:NAD+ oxidoreductase (deaminating), EC 1.4.1.2, 1.4.1.3, 1.4.1.4
   H2O + NAD(+) + L-glutamate <-> H(+) + NADH(2-) + NH4(+) + 2-oxoglutarate  (intracellular)
   Genes: Daes_1242 or Daes_0687 or Daes_1954 or Daes_3100

3. acetyl-CoA:phosphate acetyltransferase, EC 2.3.1.8
   CoA + acetyl phosphate(2-) <-> acetyl-CoA(4-) + phosphate  (intracellular)
   Genes: Daes_1072 or MetaCyc_GH9Z_1088_MONOMER

4. ATP:acetate phosphotransferase, EC 2.7.2.1, 2.7.2.15
   acetyl phosphate(2-) + ADP <-> acetate + ATP  (intracellular)
   Genes: Daes_1073 or MetaCyc_GH9Z_1089_MONOMER

Genes: Daes_2903, MetaCyc_GH9Z_2959_MONOMER, Daes_1242, Daes_0687, Daes_1954, Daes_3100, Daes_1072, MetaCyc_GH9Z_1088_MONOMER, Daes_1073, MetaCyc_GH9Z_1089_MONOMER

Subsystem: Taurine and hypotaurine metabolism